Galactose metabolism in Streptococcus pneumoniae GA47033
Subsystem of AGORA2 Streptococcus pneumoniae GA47033, a genome-scale metabolic model of Streptococcus pneumoniae GA47033, version 2.01. It holds 10 reactions and 14 genes.

1. 6-phospho-beta-galactosidase (6PGALSZ), EC 3.2.1.85
   H2O + Lactose 6-phosphate <=> 6-Phospho-D-galactose + D-glucose  (cytosol)

2. 6-phospho-beta-galactosidase (6PGALSZ2i), EC 3.2.1.85
   H2O + Lactose 6-phosphate <=> 6-Phospho-D-galactose + beta D-glucose  (cytosol)
   Genes: SPAR87_RS13185 or SPAR87_RS06540
   MetaNetX MNXR59466

3. galactose-6-phosphate isomerase (GAL6PI), EC 5.3.1.26
   6-Phospho-D-galactose <=> D-Tagatose 6-phosphate  (cytosol)
   Genes: SPAR87_RS06575 or SPAR87_RS06570
   MetaNetX MNXR55526

4. b-galactosidase (LACZ), EC 3.2.1.23
   H2O + Lactose => D-Galactose + D-glucose  (cytosol)
   Genes: SPAR87_RS03680 or SPAR87_RS04130
   MetaNetX MNXR93705

5. Galactokinase (GALK), EC 2.7.1.6
   ATP + D-Galactose => ADP + D-galactopyranose 1-phosphate + H+  (cytosol)
   Genes: SPAR87_RS09575
   MetaNetX MNXR32659

6. Galactose-1-Phosphate Uridylyltransferase (GALT), EC 2.7.7.10, 2.7.7.64
   D-galactopyranose 1-phosphate + H+ + UTP <=> Diphosphate + UDP-D-galactose(2-)  (cytosol)
   Genes: SPAR87_RS09570 or SPAR87_RS09465
   Rhea 14212; KEGG R00502; MetaNetX MNXR100014

7. UDPglucose 4-Epimerase (UDPG4E), EC 5.1.3.2
   UDPglucose <=> UDP-D-galactose(2-)  (cytosol)
   Genes: SPAR87_RS09640 or SPAR87_RS09460 or SPAR87_RS08405
   KEGG R00291; MetaNetX MNXR105057

8. UDPglucose-Hexose-1-Phosphate Uridylyltransferase (UGLT), EC 2.7.7.12
   D-galactopyranose 1-phosphate + UDPglucose <=> D-Glucose 1-phosphate + UDP-D-galactose(2-)  (cytosol)
   KEGG R00955; MetaNetX MNXR105090

9. UTP-Glucose-1-Phosphate Uridylyltransferase (GALU), EC 2.7.7.9
   D-Glucose 1-phosphate + H+ + UTP <=> Diphosphate + UDPglucose  (cytosol)
   Genes: SPAR87_RS03935
   MetaNetX MNXR69105

10. Tagatose-bisphosphate aldolase (TGBPA), EC 4.1.2.40
   D-Tagatose 1,6-biphosphate <=> Dihydroxyacetone phosphate + Glyceraldehyde 3-phosphate  (cytosol)
   Genes: SPAR87_RS06560
   MetaNetX MNXR51075